Pyrimidine metabolism in [Clostridium] scindens ATCC 35704
Subsystem of . (ModelSEED/MicrobiomeNotebooks), a genome-scale metabolic model of [Clostridium] scindens ATCC 35704. It holds 49 reactions and 42 genes.
The model file names no subsystems; reactions are grouped by the subsystem or pathway that their identifiers have in BiGG, VMH, KEGG or MetaCyc, so a group may be only a fragment of its pathway.

1. ATP:CMP phosphotransferase, EC 2.7.4.14, 2.7.4.25
   ATP + CMP + H+ <-> ADP + CDP  (cytosol)
   Genes: AHPNMI_00680 or AHPNMI_04940 or AHPNMI_07805 or AHPNMI_09155 or AHPNMI_09995 or AHPNMI_13320

2. 2'-Deoxycytidine diphosphate:oxidized-thioredoxin 2'-oxidoreductase, EC 1.17.4.1
   CDP + trdrd -> H2O + dCDP + trdox  (cytosol)
   Genes: AHPNMI_06350 and AHPNMI_06345

3. ATP:dCMP phosphotransferase, EC 2.7.4.14, 2.7.4.25
   ATP + H+ + dCMP <-> ADP + dCDP  (cytosol)
   Genes: AHPNMI_00680 or AHPNMI_04940 or AHPNMI_07805 or AHPNMI_09155 or AHPNMI_09995 or AHPNMI_13320

4. dCTP:cytidine 5'-phosphotransferase, EC 2.7.1.48
   dCTP + Cytidine <-> CMP + H+ + dCDP  (cytosol)
   Genes: AHPNMI_08015

5. dCTP:uridine 5'-phosphotransferase, EC 2.7.1.48
   Uridine + dCTP <-> H+ + UMP + dCDP  (cytosol)
   Genes: AHPNMI_08015

6. dATP:uridine 5'-phosphotransferase, EC 2.7.1.48
   dATP + Uridine <-> H+ + UMP + dADP  (cytosol)
   Genes: AHPNMI_08015

7. Uridine 5'-monophosphate phosphohydrolase, EC 3.1.3.5
   H2O + UMP -> Phosphate + Uridine  (cytosol)
   Genes: AHPNMI_01685

8. dTTP:uridine 5'-phosphotransferase, EC 2.7.1.48
   Uridine + TTP -> H+ + UMP + dTDP  (cytosol)
   Genes: AHPNMI_08015

9. dGTP:uridine 5'-phosphotransferase, EC 2.7.1.48
   dGTP + Uridine <-> H+ + UMP + dGDP  (cytosol)
   Genes: AHPNMI_08015

10. ATP:UMP phosphotransferase, EC 2.7.4.14, 2.7.4.22, 2.7.4.4
   ATP + H+ + UMP <-> ADP + UDP  (cytosol)
   Genes: AHPNMI_07700

11. dUTP:uridine 5'-phosphotransferase, EC 2.7.1.48
   Uridine + dUTP <-> H+ + UMP + dUDP  (cytosol)
   Genes: AHPNMI_08015

12. dUTP:cytidine 5'-phosphotransferase, EC 2.7.1.48
   dUTP + Cytidine <-> CMP + H+ + dUDP  (cytosol)
   Genes: AHPNMI_08015

13. ATP:dUMP phosphotransferase, EC 2.7.4.4, 2.7.4.9
   ATP + H+ + dUMP <-> ADP + dUDP  (cytosol)
   Genes: AHPNMI_17460

14. dGTP:cytidine 5'-phosphotransferase, EC 2.7.1.48
   dGTP + Cytidine <-> CMP + H+ + dGDP  (cytosol)
   Genes: AHPNMI_08015

15. ATP:dTMP phosphotransferase, EC 2.7.4.12, 2.7.4.13, 2.7.4.9
   ATP + H+ + dTMP <-> ADP + dTDP  (cytosol)
   Genes: AHPNMI_17460

16. ATP:dTDP phosphotransferase, EC 2.7.4.6
   ATP + dTDP -> ADP + TTP  (cytosol)

17. dTTP:cytidine 5'-phosphotransferase, EC 2.7.1.48
   TTP + Cytidine -> CMP + H+ + dTDP  (cytosol)
   Genes: AHPNMI_08015

18. UTP:uridine 5'-phosphotransferase, EC 2.7.1.48
   UTP + Uridine -> UDP + H+ + UMP  (cytosol)
   Genes: AHPNMI_08015

19. Uridine:phosphate alpha-D-ribosyltransferase, EC 2.4.2.2, 2.4.2.3
   Phosphate + Uridine <-> Uracil + Ribose 1-phosphate  (cytosol)
   Genes: AHPNMI_06160 or AHPNMI_08165

20. UMP:diphosphate phospho-alpha-D-ribosyltransferase, EC 2.4.2.9
   Uracil + PRPP -> PPi + H+ + UMP  (cytosol)
   Genes: AHPNMI_17675

21. deoxyuridine:orthophosphate 2-deoxy-D-ribosyltransferase, EC 2.4.2.1, 2.4.2.23, 2.4.2.3
   Phosphate + Deoxyuridine <-> Uracil + deoxyribose-1-phosphate  (cytosol)
   Genes: AHPNMI_08170

22. dATP:cytidine 5'-phosphotransferase, EC 2.7.1.48
   dATP + Cytidine <-> CMP + H+ + dADP  (cytosol)
   Genes: AHPNMI_08015

23. NADPH:oxidized-thioredoxin oxidoreductase, EC 1.6.4.5, 1.8.1.9
   NADPH + H+ + trdox <-> NADP + trdrd  (cytosol)
   Genes: AHPNMI_07885 or AHPNMI_13395 or AHPNMI_13730

24. 2'-Deoxyuridine 5'-triphosphate:oxydized-thioredoxin 2'-oxidoreductase, EC 1.17.4.2
   CTP + trdrd -> H2O + dCTP + trdox  (cytosol)
   Genes: AHPNMI_13735 or AHPNMI_17280

25. 2'-Deoxyuridine 5'-triphosphate:oxydized-thioredoxin 2'-oxidoreductase, EC 1.17.4.2
   UTP + trdrd -> H2O + dUTP + trdox  (cytosol)
   Genes: AHPNMI_13735 or AHPNMI_17280

26. dUTP nucleotidohydrolase, EC 3.6.1.19, 3.6.1.23
   H2O + dUTP -> PPi + 2 H+ + dUMP  (cytosol)
   Genes: AHPNMI_10425 or AHPNMI_16780

27. 5,10-methylenetetrahydrofolate,NADPH:dUMP C-methyltransferase, EC 2.1.1.148
   5-10-Methylenetetrahydrofolate + dUMP + FADH2 <-> FAD + H+ + Tetrahydrofolate + dTMP  (cytosol)
   Genes: AHPNMI_16775

28. RXN-8850, EC 2.1.1.148
   NADPH + H+ + 5-10-Methylenetetrahydrofolate + dUMP <-> NADP + Tetrahydrofolate + dTMP  (cytosol)
   Genes: AHPNMI_16775

29. Thymidylate 5'-phosphohydrolase, EC 3.1.3.35, 3.1.3.5
   H2O + dTMP -> Phosphate + Thymidine  (cytosol)
   Genes: AHPNMI_01685

30. 2'-Deoxyuridine 5'-monophosphate phosphohydrolase, EC 3.1.3.5
   H2O + dUMP -> Phosphate + Deoxyuridine  (cytosol)
   Genes: AHPNMI_01685

31. 5,10-Methylenetetrahydrofolate:dUMP C-methyltransferase, EC 2.1.1.45
   5-10-Methylenetetrahydrofolate + dUMP -> dTMP + Dihydrofolate  (cytosol)
   Genes: AHPNMI_10945

32. 2'-Deoxyuridine 5'-diphosphate:oxidized-thioredoxin 2'-oxidoreductase, EC 1.17.4.1
   UDP + trdrd -> H2O + dUDP + trdox  (cytosol)
   Genes: AHPNMI_06350 and AHPNMI_06345

33. 2'-Deoxycytidine 5'-monophosphate phosphohydrolase, EC 3.1.3.-, 3.1.3.5
   H2O + dCMP -> Phosphate + Deoxycytidine  (cytosol)
   Genes: AHPNMI_01685

34. Deoxycytidine aminohydrolase, EC 3.5.4.14, 3.5.4.5
   H2O + H+ + Deoxycytidine -> NH3 + Deoxyuridine  (cytosol)
   Genes: AHPNMI_08180 or AHPNMI_17670

35. dCMP aminohydrolase, EC 3.5.4.12
   H2O + H+ + dCMP -> NH3 + dUMP  (cytosol)
   Genes: AHPNMI_17670

36. (S)-Dihydroorotate amidohydrolase, EC 3.5.2.3
   H2O + S-Dihydroorotate <-> H+ + N-Carbamoyl-L-aspartate  (cytosol)
   Genes: AHPNMI_05095

37. Cytidine-5'-monophosphate phosphohydrolase, EC 3.1.3.5, 3.1.3.91
   H2O + CMP -> Phosphate + Cytidine  (cytosol)
   Genes: AHPNMI_01685

38. Cytidine aminohydrolase, EC 3.5.4.5
   H2O + H+ + Cytidine -> NH3 + Uridine  (cytosol)
   Genes: AHPNMI_08180 or AHPNMI_17670

39. P1,P4-bis(5'-uridyl)-tetraphosphate uridylohydrolase, EC 3.6.1.17
   H2O + UppppU -> UTP + H+ + UMP  (cytosol)
   Genes: AHPNMI_17595

40. UTP:L-glutamine amido-ligase (ADP-forming), EC 6.3.4.2
   H2O + ATP + L-Glutamine + UTP -> ADP + Phosphate + L-Glutamate + CTP + 2 H+  (cytosol)
   Genes: AHPNMI_12740

41. UTP:ammonia ligase(ADP-forming), EC 6.3.4.2
   ATP + NH3 + UTP -> ADP + Phosphate + CTP + 2 H+  (cytosol)
   Genes: AHPNMI_12740

42. hydrogen-carbonate:L-glutamine amido-ligase (ADP-forming, carbamate-phosphorylating), EC 6.3.5.5
   H2O + 2 ATP + L-Glutamine + H2CO3 -> 2 ADP + Phosphate + L-Glutamate + 2 H+ + Carbamoylphosphate  (cytosol)
   Genes: (AHPNMI_03810 or AHPNMI_07750) and AHPNMI_07745

43. Carbamoyl-phosphate:L-aspartate carbamoyltransferase, EC 2.1.3.2
   L-Aspartate + Carbamoylphosphate -> Phosphate + H+ + N-Carbamoyl-L-aspartate  (cytosol)
   Genes: AHPNMI_08310 or AHPNMI_08305

44. (S)-dihydroorotate:NAD+ oxidoreductase, EC 1.3.1.14, 1.3.3.2
   NAD + S-Dihydroorotate <-> NADH + H+ + Orotate  (cytosol)
   Genes: AHPNMI_05105 or AHPNMI_05110

45. Orotidine-5'-phosphate:diphosphate phospho-alpha-D-ribosyl-transferase, EC 2.4.2.10
   PRPP + Orotate -> PPi + H+ + Orotidylic acid  (cytosol)
   Genes: AHPNMI_05115 or AHPNMI_09660 or AHPNMI_09665

46. orotidine-5'-phosphate carboxy-lyase (UMP-forming), EC 4.1.1.23
   H+ + Orotidylic acid -> CO2 + UMP  (cytosol)
   Genes: AHPNMI_05100

47. 5,6-Dihydrouracil amidohydrolase, EC 3.5.2.2
   H2O + Hydrouracil -> H+ + 3-Ureidopropanoate  (cytosol)
   Genes: AHPNMI_06400

48. 5,6-Dihydrothymine amidohydrolase, EC 3.5.2.2
   H2O + Dihydrothymine -> H+ + 3-Ureidoisobutyrate  (cytosol)
   Genes: AHPNMI_06400

49. ATP:UDP phosphotransferase, EC 2.7.4.6
   ATP + UDP -> ADP + UTP  (cytosol)

Genes: AHPNMI_00680, AHPNMI_04940, AHPNMI_07805, AHPNMI_09155, AHPNMI_09995, AHPNMI_13320, AHPNMI_08015, AHPNMI_01685, AHPNMI_13735, AHPNMI_17280, AHPNMI_05100, AHPNMI_17670, AHPNMI_05115, AHPNMI_09660, AHPNMI_09665, AHPNMI_05095, AHPNMI_16775, AHPNMI_17675, AHPNMI_12740, AHPNMI_08310, AHPNMI_08305, AHPNMI_17595, AHPNMI_03810, AHPNMI_07750, AHPNMI_07745, AHPNMI_06160, AHPNMI_08165, AHPNMI_05105, AHPNMI_05110, AHPNMI_17460, AHPNMI_08180, AHPNMI_06400, AHPNMI_06350, AHPNMI_06345, AHPNMI_07700, AHPNMI_08170, AHPNMI_10425, AHPNMI_16780, AHPNMI_07885, AHPNMI_13395, AHPNMI_13730, AHPNMI_10945